Organism: Mus musculus
Category: Metabolic

Description
A triglyceride (TG, triacylglycerol, TAG, or triacylglyceride) is an ester derived from glycerol and three fatty acids. Triglycerides are the main constituents of body fat in humans and other animals, as well as vegetable fat. They are also present in the blood to enable the bidirectional transference of adipose fat and blood glucose from the liver, and are a major component of human skin oils (Wikipedia). De novo biosynthesis of triglycerides is also known as the phosphatidic acid pathway, and it is mainly associated with the liver and adipose tissue. All membrane-localized enzymes are coloured dark green in the image. First, dihydroxyacetone phosphate (or glycerone phosphate) from glycolysis is used by the cytosolic enzyme glycerol-3-phosphate dehydrogenase [NAD(+)] to synthesize sn-glycerol 3-phosphate. Second, the mitochondrial outer membrane enzyme glycerol-3-phosphate acyltransferase esterifies an acyl-group to the sn-1 position of sn-glycerol 3-phosphate to form 1-acyl-sn-glycerol 3-phosphate (lysophosphatidic acid or LPA). The next three steps are localized to the endoplasmic reticulum membrane. The enzyme 1-acyl-sn-glycerol-3-phosphate acyltransferase converts LPA into phosphatidic acid (1,2-diacyl-sn-glycerol 3-phosphate) by esterifying an acyl-group to the sn-2 position of the glycerol backbone. Next, magnesium-dependent phosphatidate phosphatase catalyzes the conversion of phosphatidic acid into diacylglycerol. Last, the enzyme diacylglycerol O-acyltransferase synthesizes triacylglycerol from diacylglycerol and a fatty acyl-CoA.

Reactions and transport
1. NADH + Dihydroxyacetone phosphate + Hydrogen Ion => NAD + Glycerol 3-phosphate; catalyst: Glycerol-3-phosphate dehydrogenase [NAD(+)], cytoplasmic (Gpd1)
2. alpha-Linolenoyl-CoA + Glycerol 3-phosphate => Coenzyme A + LPA(18:3(9Z,12Z,15Z)/0:0); catalyst: Glycerol-3-phosphate acyltransferase 1, mitochondrial (Gpam)
3. Transport: LPA(18:3(9Z,12Z,15Z)/0:0) [Mitochondrial Outer Membrane] => LPA(18:3(9Z,12Z,15Z)/0:0) [Endoplasmic Reticulum Membrane]
4. Meadoyl-CoA + LPA(18:3(9Z,12Z,15Z)/0:0) => Coenzyme A + PA(18:3(9Z,12Z,15Z)/20:3(5Z,8Z,11Z)); catalyst: 1-acyl-sn-glycerol-3-phosphate acyltransferase beta (Agpat2)
5. Water + PA(18:3(9Z,12Z,15Z)/20:3(5Z,8Z,11Z)) => DG(18:3(9Z,12Z,15Z)/20:3(5Z,8Z,11Z)/0:0) + Phosphate; catalyst: Phosphatidate phosphatase LPIN1 (Lpin1)
6. Eicosapentaenoyl-CoA + DG(18:3(9Z,12Z,15Z)/20:3(5Z,8Z,11Z)/0:0) => Coenzyme A + TG(18:3(9Z,12Z,15Z)/20:3(5Z,8Z,11Z)/20:5(5Z,8Z,11Z,14Z,17Z)); catalyst: Diacylglycerol O-acyltransferase 1 (Dgat1)

Linked pathways
Glycolysis via Dihydroxyacetone phosphate

Proteins
Diacylglycerol O-acyltransferase 1 (Dgat1, Q9Z2A7); Glycerol-3-phosphate acyltransferase 1, mitochondrial (Gpam, Q61586); Phosphatidate phosphatase LPIN1 (Lpin1, Q91ZP3); 1-acyl-sn-glycerol-3-phosphate acyltransferase beta (Agpat2, Q8K3K7); Glycerol-3-phosphate dehydrogenase [NAD(+)], cytoplasmic (Gpd1, P13707)

Metabolites
Coenzyme A; DG(18:3(9Z,12Z,15Z)/20:3(5Z,8Z,11Z)/0:0); Dihydroxyacetone phosphate; Eicosapentaenoyl-CoA; Glycerol 3-phosphate; Hydrogen Ion; LPA(18:3(9Z,12Z,15Z)/0:0); Meadoyl-CoA; NAD; NADH; PA(18:3(9Z,12Z,15Z)/20:3(5Z,8Z,11Z)); Phosphate; TG(18:3(9Z,12Z,15Z)/20:3(5Z,8Z,11Z)/20:5(5Z,8Z,11Z,14Z,17Z)); Water; alpha-Linolenoyl-CoA

Pathway: De Novo Triacylglycerol Biosynthesis TG(18:3(9Z,12Z,15Z)/20:3(5Z,8Z,11Z)/20:5(5Z,8Z,11Z,14Z,17Z)) (SMP0067162, PW068172)